One subsystem of KBase model GCF_000196255.1, a genome-scale metabolic model of Photobacterium profundum SS9: 8 reactions and 6 genes.
The model file names no subsystems; reactions are grouped by the subsystem or pathway that their identifiers have in BiGG, VMH, KEGG or MetaCyc, so a group may be only a fragment of its pathway.

reaction | equation | compartment | EC | gene rule | PMID
maltose glucohydrolase | H2O + Maltose -> 2 D-Glucose | cytosol | 3.2.1.20 | PBPR_RS19950 or PBPR_RS08775 | -
Amylomaltase (maltotetraose) | Maltose + Maltotetraose <-> D-Glucose + Maltopentaose | cytosol | 2.4.1.25, 2.4.1.8, 3.2.1.20 | PBPR_RS25120 | -
Amylomaltase (maltopentaose) | Maltose + Maltopentaose <-> D-Glucose + Maltohexaose | cytosol | 2.4.1.25, 2.4.1.8, 3.2.1.20 | PBPR_RS25120 | -
alpha,alpha-Trehalose-6-phosphate phosphoglucohydrolase | H2O + Trehalose 6-phosphate <-> D-Glucose + D-glucose-6-phosphate | cytosol | 3.2.1.122, 3.2.1.93 | PBPR_RS06210 | -
Amylomaltase (maltotriose) | Maltose + Amylotriose <-> D-Glucose + Maltotetraose | cytosol | 2.4.1.25, 2.4.1.8, 3.2.1.20 | PBPR_RS25120 | -
ATP:alpha-D-glucose-1-phosphate adenylyltransferase | ATP + Glucose-1-phosphate <-> PPi + ADPglucose | cytosol | 2.7.7.27 | PBPR_RS20390 | -
cellobiose glucohydrolase | H2O + CELB -> 2 beta-D-Glucose | cytosol | 3.2.1.21 | PBPR_RS28555 | -
cellobiose glucohydrolase | H2O + CELB -> 2 D-Glucose | cytosol | 3.2.1.21, 3.2.1.74 | PBPR_RS28555 | -

Subsystem: Starch and sucrose metabolism